AGORA2 Salmonella enterica subsp enterica serovar Enteritidis str CDC 2010K 1565: NAD metabolism
Organism: Salmonella enterica subsp enterica serovar Enteritidis str CDC 2010K 1565
18 reactions and 17 genes.

reaction | equation | compartment | EC | gene rule | PMID
L-aspartate oxidase | L-aspartate + H2O + O2 -> Hydrogen peroxide + Ammonium + Oxaloacetate | cytosol | 1.4.3.16 | SEEE1565_RS30050 | -
L-aspartate oxidase | L-aspartate + Fumarate -> H+ + Iminoaspartate + Succinate | cytosol | 1.4.3.16 | - | -
quinolinate synthase | Dihydroxyacetone phosphate + Iminoaspartate -> 2 H2O + phosphate + quinolinate(2-) | cytosol | 4.1.99.- | 886719.3.3837.peg | -
Nicotinate-Nucleotide Diphosphorylase (Carboxylating) | 2 H+ + 5-Phospho-alpha-D-ribose 1-diphosphate + quinolinate(2-) -> CO2 + Nicotinate D-ribonucleotide + Diphosphate | cytosol | 2.4.2.19 | 886719.3.2097.peg | -
Nicotinate-Nucleotide Adenylyltransferase | ATP + H+ + Nicotinate D-ribonucleotide -> Deamino-NAD+ + Diphosphate | cytosol | 2.7.7.1, 2.7.7.18 | 886719.3.4601.peg | -
NAD synthase (nh3) | ATP + Deamino-NAD+ + Ammonium -> AMP + H+ + NAD+ + Diphosphate | cytosol | 6.3.1.5, 6.3.5.1 | 886719.3.2923.peg | -
Nicotinate-nucleotide dimethylbenzimidazole phosphoribosyltransferase | 5,6-Dimethylbenzimidazole + Nicotinate D-ribonucleotide -> N1-(5-Phospho-alpha-D-ribosyl)-5,6-dimethylbenzimidazole + H+ + Nicotinate | cytosol | 2.4.2.21 | SEEE1565_RS25530 | -
NAPRTase | H+ + Nicotinate + 5-Phospho-alpha-D-ribose 1-diphosphate -> Nicotinate D-ribonucleotide + Diphosphate | cytosol | 2.4.2.11 | SEEE1565_RS27450 | -
Nicotinate D-Ribonucleotide Phosphohydrolase | H2O + Nicotinate D-ribonucleotide -> Nicotinate D-ribonucleoside + phosphate | cytosol | 3.1.3.-, 3.1.3.5 | SEEE1565_RS27825 or SEEE1565_RS25045 | -
nucleotide phosphatase | H+ + Nicotinate + alpha-D-Ribose 1-phosphate <-> Nicotinate D-ribonucleoside + phosphate | cytosol | 2.4.2.1 | SEEE1565_RS25335 | -
L-aspartate oxidase | L-aspartate + O2 -> Hydrogen peroxide + H+ + Iminoaspartate | cytosol | 1.4.3.16 | 886719.3.1307.peg | -
NAD Kinase | ATP + NAD+ -> ADP + H+ + NADP+ | cytosol | 2.7.1.23 | SEEE1565_RS42955 | -
NAD kinase (dTTP) | dTTP + NAD+ -> dTDP + H+ + NADP+ | cytosol | 2.7.1.23 | SEEE1565_RS42955 | -
nicotinamide-nucleotide adenylyltransferase | ATP + H+ + NMN -> NAD+ + Diphosphate | cytosol | 2.7.7.1, 2.7.7.18 | SEEE1565_RS25305 | -
NMN phosphatase | ADP + H+ + NMN -> ATP + N-Ribosylnicotinamide | cytosol | 3.1.3.2 | SEEE1565_RS25305 | -
Purine-Nucleoside Phosphorylase | phosphate + N-Ribosylnicotinamide <-> H+ + Nicotinamide + alpha-D-Ribose 1-phosphate | cytosol | 2.4.2.-, 2.4.2.1 | SEEE1565_RS25335 | -
nicotinamidase | H2O + Nicotinamide -> Nicotinate + Ammonium | cytosol | 3.5.1.19 | SEEE1565_RS37730 | -
NAD(P) transhydrogenase (B-specific) | NAD+ + NADPH <-> NADH + NADP+ | cytosol | 1.6.1.1 | SEEE1565_RS43095 or SEEE1565_RS32005 or SEEE1565_RS32010 | -

Genes: SEEE1565_RS30050, 886719.3.1307.peg, SEEE1565_RS42955, 886719.3.2923.peg, SEEE1565_RS27450, SEEE1565_RS25305, SEEE1565_RS37730, 886719.3.4601.peg, SEEE1565_RS25530, 886719.3.2097.peg, SEEE1565_RS25335, SEEE1565_RS27825, SEEE1565_RS25045, 886719.3.3837.peg, SEEE1565_RS43095, SEEE1565_RS32005, SEEE1565_RS32010